Peptostreptococcus_stomatis_DSM_17678 (opencobra/cobratoolbox): genome-scale metabolic model of Peptostreptococcus stomatis DSM 17678
File Peptostreptococcus_stomatis_DSM_17678.mat in the GitHub repository opencobra/cobratoolbox.

The model has 1105 reactions, 996 metabolites and 507 genes. Metabolites by compartment: cytosol 862, extracellular space 134.

Subsystems (reactions, genes):
- Glycerophospholipid metabolism: 176, 20
- Exchange/demand reaction: 143, 108
- Transport, extracellular: 142, 49
- Fatty acid synthesis: 110, 5
- Nucleotide interconversion: 63, 25
- Cell wall biosynthesis: 60, 23
- Vitamin B12 metabolism: 28, 27
- Glycolysis/gluconeogenesis: 23, 24
- Folate metabolism: 20, 11
- NAD metabolism: 19, 13
- Peptide metabolism: 18, 3
- Pyrimidine synthesis: 14, 15
- Terpenoid backbone biosynthesis: 14, 9
- Pentose phosphate pathway: 14, 14
- Methionine and cysteine metabolism: 13, 8
- Glycine, serine, alanine, and threonine metabolism: 13, 14
- Arginine and proline metabolism: 12, 13
- Citric acid cycle: 12, 10
- Vitamin B2 metabolism: 12, 10
- Purine synthesis: 11, 9
- Pyrimidine catabolism: 11, 7
- CoA synthesis: 10, 11
- Pyruvate metabolism: 10, 9
- Starch and sucrose metabolism: 10, 5
- Valine, leucine, and isoleucine metabolism: 9, 2
- Purine catabolism: 9, 6
- Alanine and aspartate metabolism: 9, 13
- Lysine metabolism: 8, 6
- Thiamine metabolism: 8, 7
- Aminosugar metabolism: 8, 6
- Butanoate metabolism: 7, 4
- Vitamin B6 metabolism: 7, 10
- Phenylalanine metabolism: 7, 11
- Ubiquinone and other terpenoid-quinone biosynthesis: 7, 2
- Glutamate metabolism: 6, 6
- Fructose and mannose metabolism: 5, 5
- Propanoate metabolism: 5, 5
- Tryptophan metabolism: 4, 1
- Nucleotide salvage pathway: 4, 5
- Heme synthesis: 4, 4
- Cholesterol metabolism: 4, 3
- Reactions with no subsystem: 3, 14
- Galactose metabolism: 3, 3
- Pentose and glucuronate interconversions: 3, 3
- Sulfur metabolism: 3, 5
- beta-Alanine metabolism: 2, 3
- Fatty acid oxidation: 2, 3
- Glutathione metabolism: 2, 3
- Biotin metabolism: 2, 4
- Urea cycle: 2, 2
- Miscellaneous: 2, 1
- ROS detoxification: 2, 2
- Histidine metabolism: 1, 1
- tRNA Charging: 1, 1
- Glyoxylate and dicarboxylate metabolism: 1, 1
- Tetrahydrobiopterin metabolism: 1, 1
- Lipopolysaccharide biosynthesis: 1, 1
- Taurine and hypotaurine metabolism: 1, 1
- Oxidative phosphorylation: 1, 1
- Others: 1, 1
- Tyrosine metabolism: 1, 5
- Unassigned: 1, 1

Biomass reaction biomass081: 0.0079397 10-Formyltetrahydrofolate + 0.0079397 2-Demethylmenaquinone 8 + 0.0079397 5-Methyltetrahydrofolate + 0.0079397 acyl carrier protein + 0.0018061 Peptidoglycan polymer (n subunits) + 0.0079397 Adenosylcobalamin + 0.0018061 Anteisoheptadecanoyllipoteichoic acid (n=24), linked, unsubstituted + 0.0018061 Anteisoheptadecanoyllipoteichoic acid (n=24), linked, N-acetyl-D-glucosamine + 0.0018061 Anteisoheptadecanoyllipoteichoic acid (n=24), linked, D-alanine substituted + 0.0018061 Anteisoheptadecanoyllipoteichoic acid (n=24), linked, glucose substituted + 0.26756 L-alanine + 0.0079397 S-Adenosyl-L-methionine + 0.1934 L-argininium(1+) + 0.14833 L-asparagine + 0.14833 L-aspartate(1-) + 41.2914 ATP + 0.0079397 calcium(2+) + 0.0079397 Chloride + 0.0085871 cardiolipin (tetraoctadecanoyl, n-C18:0) + 0.0085871 cardiolipin (14-methyl-hexadecanoyl, anteiso-C17) + 0.0085871 cardiolipin (15-methyl-hexadecanoyl, iso-C17) + 0.0079397 Coenzyme A + 0.0079397 Co2+ + 0.026124 CTP + 0.0079397 Cu2+ + 0.056954 L-cysteine + 0.017023 dATP + 0.009854 dCTP + 0.009854 dGTP + DNA replication + 0.017023 dTTP + 0.0079397 Flavin adenine dinucleotide oxidized + 0.0079397 Fe2+ + 0.0079397 Fe3+ + 0.26101 L-glutamine + 0.26101 L-glutamate(1-) + 0.40933 Glycine + 0.0018061 glycerol teichoic acid (n=45), linked, unsubstituted + 0.0018061 glycerol teichoic acid (n=45), linked, D-ala substituted + 0.0018061 glycerol teichoic acid (n=45), linked, glucose substituted + 0.0079397 Reduced glutathione + 0.042403 GTP + 41.257 proton + 0.081948 L-histidine + 0.0018061 Isoheptadecanoyllipoteichoic acid (n=24), linked, unsubstituted + 0.0018061 Isoheptadecanoyllipoteichoic acid (n=24), linked, N-acetyl-D-glucosamine + 0.0018061 Isoheptadecanoyllipoteichoic acid (n=24), linked, D-alanine substituted + 0.0018061 Isoheptadecanoyllipoteichoic acid (n=24), linked, glucose substituted + 0.27043 L-isoleucine + 0.0079397 potassium + 0.34746 L-leucine + 0.3237 L-lysinium(1+) + 0.1135 L-methionine + 0.0079397 magnesium + 0.0079397 Mn2+ + 0.0079397 Menaquinone 8 + 0.0079397 Nicotinamide adenine dinucleotide + 0.0079397 Nicotinamide adenine dinucleotide phosphate + 0.0085871 phosphatidylethanolamine (dioctadecanoyl, n-C18:0) + 0.0085871 Phosphatidylethanolamine (14-methyl-hexadecanoyl, anteiso-C17) + 0.0085871 Phosphatidylethanolamine (15-methyl-hexadecanoyl, iso-C17) + 0.0085871 Phosphatidylglycerol (dioctadecanoyl, n-C18:0) + 0.0085871 Phosphatidylglycerol (14-methyl-hexadecanoyl, anteiso-C17) + 0.0085871 Phosphatidylglycerol (15-methyl-hexadecanoyl, iso-C17) + 0.17619 L-phenylalanine + 0.0079397 Protoheme + 0.16103 L-proline + Protein biosynthesis + 0.0079397 Putrescine + 0.0079397 Pyridoxal 5-phosphate + 0.0079397 Ubiquinone-8 + 0.0079397 Riboflavin + RNA transcription + 0.21675 L-serine + 0.0079397 Siroheme + 0.0079397 sulfate + 0.0079397 Spermidine + 0.0018061 Stearoyllipoteichoic acid (n=24), linked, unsubstituted + 0.0018061 Stearoyllipoteichoic acid (n=24), linked, N-acetyl-D-glucosamine + 0.0018061 Stearoyllipoteichoic acid (n=24), linked, D-alanine substituted + 0.0018061 Stearoyllipoteichoic acid (n=24), linked, glucose substituted + 0.0018061 minor teichoic acid (acetylgalactosamine glucose phosphate, n=30) + 0.0079397 5,6,7,8-Tetrahydrofolate + 0.0079397 Thiamine diphosphate + 0.18684 L-threonine + 0.054496 L-tryptophan + 0.11104 L-tyrosine + 0.0018061 Undecaprenyl diphosphate + 0.028225 UTP + 0.30772 L-valine + 0.0079397 Zinc => 0.0072242 Peptidoglycan polymer (n-1 subunits) + 41.257 ADP + 0.0079397 apoprotein + Produced biomass + 0.0079397 Cobinamide + 0.0079397 5,6-Dimethylbenzimidazole + 45.354 Water + 41.2491 hydrogenphosphate + 0.1849 Diphosphate